One subsystem of Path2Models BMID000000140767, a genome-scale metabolic model of Methylobacterium radiotolerans (strain ATCC 27329 / DSM 1819 / JCM 2831): 3 reactions and 10 genes.
The model assigns no subsystems; reactions are grouped by the KEGG pathway of their KEGG reaction, so a group may be only a fragment of its pathway. Arrows are two-way because the pipeline did not curate directions.

- H(+) + beta-D-glucose 6-phosphate(2-) + ADP <=> ATP + D-glucopyranose in the intracellular. ATP:D-glucose 6-phosphotransferase (EC 2.7.1.1, 2.7.1.2), encoded by MRAD2831_RS59130 [Mrad2831_5495].
- 2 H(+) + flavin mononucleotide + NADPH <=> FMNH2 + NADP(+) in the intracellular. FMNH2:NADP+ oxidoreductase (EC 1.5.1.-, 1.5.1.29, 1.5.1.38, 1.5.1.39), encoded by MRAD2831_RS35790 [Mrad2831_0760] or msuE [Mrad2831_1335] or MetaCyc_GJB5_765_MONOMER or MetaCyc_GJB5_1344_MONOMER or MetaCyc_GJB5_2485_MONOMER.
- 2 H(+) + NADH(2-) + flavin mononucleotide <=> FMNH2 + NAD(+) in the intracellular. FMNH2:NAD+ oxidoreductase (EC 1.5.1.-, 1.5.1.29, 1.5.1.39, 1.5.1.41, 1.5.1.42), encoded by MRAD2831_RS35790 [Mrad2831_0760] or msuE [Mrad2831_1335] or MetaCyc_GJB5_1076_MONOMER or MetaCyc_GJB5_2510_MONOMER or MetaCyc_GJB5_4020_MONOMER or MetaCyc_GJB5_5346_MONOMER.

Subsystem: Butirosin and neomycin biosynthesis